Glycerophospholipid Metabolism in Escherichia coli str. K-12 substr. MG1655 (part 1 of 2)
Subsystem of mannoseanaerobicNO3 (SBRG/MetPath), a genome-scale metabolic model of Escherichia coli str. K-12 substr. MG1655. It holds 246 reactions and 24 genes.

1. Acyl-(acyl carrier protein):phosphate acyltransferase (C12:0) (ACPPAT120)
   Dodecanoyl-ACP (n-C12:0ACP) + H+ + Phosphate -> Acyl carrier protein + Dodecanoly-phosphate (n-C12:0)  (cytosol)
   Genes: acpP [b1094] and plsX [b1090]

2. Acyl-phosphate:glycerol-3-phosphate acyltransferase (C12:0) (APG3PAT120)
   Dodecanoly-phosphate (n-C12:0) + Glycerol 3-phosphate -> 1-dodecanoyl-sn-glycerol 3-phosphate + H+ + Phosphate  (cytosol)
   Genes: plsY [b3059]

3. 1-tetradecanoyl-sn-glycerol 3-phosphate O-acyltransferase (n-C12:0) (AGPAT120), EC 2.3.1.51
   1-dodecanoyl-sn-glycerol 3-phosphate + Dodecanoyl-ACP (n-C12:0ACP) -> Acyl carrier protein + 1,2-didodecanoyl-sn-glycerol 3-phosphate  (cytosol)
   Genes: plsC [b3018]

4. CDP-diacylglycerol synthetase (n-C12:0) (DASYN120), EC 2.7.7.41
   CTP + H+ + 1,2-didodecanoyl-sn-glycerol 3-phosphate -> CDP-1,2-didodecanoylglycerol + Diphosphate  (cytosol)
   Genes: cdsA [b0175]

5. CDP-Diacylglycerol pyrophostatase (n-C12:0) (CDAPPA120), EC 3.6.1.26
   CDP-1,2-didodecanoylglycerol + H2O -> CMP + 2 H+ + 1,2-didodecanoyl-sn-glycerol 3-phosphate  (cytosol)
   Genes: cdh [b3918]

6. Phosphatidate phosphatase (n-C12:0) (PAPA120)
   H2O + 1,2-didodecanoyl-sn-glycerol 3-phosphate -> 1,2-Diacyl-sn-glycerol (didodecanoyl, n-C12:0) + Phosphate  (cytosol)
   Genes: pgpB [b1278]

7. Diacylglycerol kinase (n-C12:0) (DAGK120)
   1,2-Diacyl-sn-glycerol (didodecanoyl, n-C12:0) + ATP -> ADP + H+ + 1,2-didodecanoyl-sn-glycerol 3-phosphate  (cytosol)
   Genes: dgkA [b4042]

8. Phosphatidylglycerol synthase (n-C12:0) (PGSA120), EC 2.7.8.5
   CDP-1,2-didodecanoylglycerol + Glycerol 3-phosphate -> CMP + H+ + Phosphatidylglycerophosphate (didodecanoyl, n-C12:0)  (cytosol)
   Genes: pgsA [b1912]

9. Phosphatidylglycerol phosphate phosphatase (n-C14:0) (PGPP120), EC 3.1.3.27
   H2O + Phosphatidylglycerophosphate (didodecanoyl, n-C12:0) -> Phosphatidylglycerol (didodecanoyl, n-C12:0) + Phosphate  (cytosol)
   Genes: pgpB [b1278] or pgpA [b0418]

10. Lysophospholipase L2 (acyltransferase, 2-acyl-glycerophosphoethanolamine, n-C12:0) (LPLIPAL2ATE120)
   2-Acyl-sn-glycero-3-phosphoethanolamine (n-C12:0) + Phosphatidylglycerol (didodecanoyl, n-C12:0) -> Acyl phosphatidylglycerol (n-C12:0) + Sn-Glycero-3-phosphoethanolamine  (cytosol)
   Genes: pldB [b3825]

11. Glycerophosphodiester phosphodiesterase (Glycerophosphoethanolamine) (GPDDA2), EC 3.1.4.2, 3.1.4.46
   Sn-Glycero-3-phosphoethanolamine + H2O -> Ethanolamine + Glycerol 3-phosphate + H+  (cytosol)
   Genes: ugpQ [b3449]

12. Acyl-phosphate:glycerol-3-phosphate acyltransferase (C14:0) (APG3PAT140)
   Glycerol 3-phosphate + Tetradecanoyl-phosphate (n-C14:0) -> 1-tetradecanoyl-sn-glycerol 3-phosphate + H+ + Phosphate  (cytosol)
   Genes: plsY [b3059]

13. 1-tetradecanoyl-sn-glycerol 3-phosphate O-acyltransferase (n-C14:0) (AGPAT140), EC 2.3.1.51
   1-tetradecanoyl-sn-glycerol 3-phosphate + Myristoyl-ACP (n-C14:0ACP) -> Acyl carrier protein + 1,2-ditetradecanoyl-sn-glycerol 3-phosphate  (cytosol)
   Genes: plsC [b3018]

14. CDP-diacylglycerol synthetase (n-C14:0) (DASYN140), EC 2.7.7.41
   CTP + H+ + 1,2-ditetradecanoyl-sn-glycerol 3-phosphate -> CDP-1,2-ditetradecanoylglycerol + Diphosphate  (cytosol)
   Genes: cdsA [b0175]

15. CDP-Diacylglycerol pyrophostatase (n-C14:0) (CDAPPA140), EC 3.6.1.26
   CDP-1,2-ditetradecanoylglycerol + H2O -> CMP + 2 H+ + 1,2-ditetradecanoyl-sn-glycerol 3-phosphate  (cytosol)
   Genes: cdh [b3918]

16. Phosphatidate phosphatase (n-C14:0) (PAPA140)
   H2O + 1,2-ditetradecanoyl-sn-glycerol 3-phosphate -> 1,2-Diacyl-sn-glycerol (ditetradecanoyl, n-C14:0) + Phosphate  (cytosol)
   Genes: pgpB [b1278]

17. Diacylglycerol kinase (n-C14:0) (DAGK140)
   1,2-Diacyl-sn-glycerol (ditetradecanoyl, n-C14:0) + ATP -> ADP + H+ + 1,2-ditetradecanoyl-sn-glycerol 3-phosphate  (cytosol)
   Genes: dgkA [b4042]

18. Phosphatidylglycerol synthase (n-C14:0) (PGSA140)
   CDP-1,2-ditetradecanoylglycerol + Glycerol 3-phosphate -> CMP + H+ + Phosphatidylglycerophosphate (ditetradecanoyl, n-C14:0)  (cytosol)
   Genes: pgsA [b1912]

19. Phosphatidylglycerol phosphate phosphatase (n-C14:0) (PGPP140)
   H2O + Phosphatidylglycerophosphate (ditetradecanoyl, n-C14:0) -> Phosphatidylglycerol (ditetradecanoyl, n-C14:0) + Phosphate  (cytosol)
   Genes: pgpB [b1278] or pgpA [b0418]

20. Lysophospholipase L2 (acyltransferase, 2-acyl-glycerophosphoethanolamine, n-C14:0) (LPLIPAL2ATE140)
   2-Acyl-sn-glycero-3-phosphoethanolamine (n-C14:0) + Phosphatidylglycerol (ditetradecanoyl, n-C14:0) -> Acyl phosphatidylglycerol (n-C14:0) + Sn-Glycero-3-phosphoethanolamine  (cytosol)
   Genes: pldB [b3825]

21. Lysophospholipase L2 (acyltransferase, 2-acyl-glycerophosphoglycerol, n-C14:0) (LPLIPAL2ATG140)
   2-Acyl-sn-glycero-3-phosphoglycerol (n-C14:0) + Phosphatidylglycerol (ditetradecanoyl, n-C14:0) -> Acyl phosphatidylglycerol (n-C14:0) + Glycerophosphoglycerol  (cytosol)
   Genes: pldB [b3825]

22. Glycerophosphodiester phosphodiesterase (Glycerophosphoglycerol) (GPDDA4), EC 3.1.4.46
   Glycerophosphoglycerol + H2O -> Glycerol + Glycerol 3-phosphate + H+  (cytosol)
   Genes: ugpQ [b3449]

23. Acyl-phosphate:glycerol-3-phosphate acyltransferase (C14:1) (APG3PAT141)
   Glycerol 3-phosphate + Tetradecanoyl-phosphate (n-C14:1) -> 1-tetradec-7-enoyl-sn-glycerol 3-phosphate + H+ + Phosphate  (cytosol)
   Genes: plsY [b3059]

24. 1-tetradec-7-enoyl-sn-glycerol 3-phosphate O-acyltransferase (n-C14:1) (AGPAT141), EC 2.3.1.51
   1-tetradec-7-enoyl-sn-glycerol 3-phosphate + Cis-tetradec-7-enoyl-[acyl-carrier protein] (n-C14:1) -> Acyl carrier protein + 1,2-ditetradec-7-enoyl-sn-glycerol 3-phosphate  (cytosol)
   Genes: plsC [b3018]

25. CDP-diacylglycerol synthetase (n-C14:1) (DASYN141), EC 2.7.7.41
   CTP + H+ + 1,2-ditetradec-7-enoyl-sn-glycerol 3-phosphate -> CDP-1,2-ditetradec-7-enoylglycerol + Diphosphate  (cytosol)
   Genes: cdsA [b0175]

26. CDP-Diacylglycerol pyrophostatase (n-C14:1) (CDAPPA141), EC 3.6.1.26
   CDP-1,2-ditetradec-7-enoylglycerol + H2O -> CMP + 2 H+ + 1,2-ditetradec-7-enoyl-sn-glycerol 3-phosphate  (cytosol)
   Genes: cdh [b3918]

27. Phosphatidate phosphatase (n-C14:1) (PAPA141)
   H2O + 1,2-ditetradec-7-enoyl-sn-glycerol 3-phosphate -> 1,2-Diacyl-sn-glycerol (ditetradec-7-enoyl, n-C14:1) + Phosphate  (cytosol)
   Genes: pgpB [b1278]

28. Diacylglycerol kinase (n-C14:1) (DAGK141)
   1,2-Diacyl-sn-glycerol (ditetradec-7-enoyl, n-C14:1) + ATP -> ADP + H+ + 1,2-ditetradec-7-enoyl-sn-glycerol 3-phosphate  (cytosol)
   Genes: dgkA [b4042]

29. Phosphatidylglycerol synthase (n-C14:1) (PGSA141)
   CDP-1,2-ditetradec-7-enoylglycerol + Glycerol 3-phosphate -> CMP + H+ + Phosphatidylglycerophosphate (ditetradec-7-enoyl, n-C14:1)  (cytosol)
   Genes: pgsA [b1912]

30. Phosphatidylglycerol phosphate phosphatase (n-C14:1) (PGPP141)
   H2O + Phosphatidylglycerophosphate (ditetradec-7-enoyl, n-C14:1) -> Phosphatidylglycerol (ditetradec-7-enoyl, n-C14:1) + Phosphate  (cytosol)
   Genes: pgpB [b1278] or pgpA [b0418]

31. Lysophospholipase L2 (acyltransferase, 2-acyl-glycerophosphoethanolamine, n-C14:1) (LPLIPAL2ATE141)
   2-Acyl-sn-glycero-3-phosphoethanolamine (n-C14:1) + Phosphatidylglycerol (ditetradec-7-enoyl, n-C14:1) -> Acyl phosphatidylglycerol (n-C14:1) + Sn-Glycero-3-phosphoethanolamine  (cytosol)
   Genes: pldB [b3825]

32. Lysophospholipase L2 (acyltransferase, 2-acyl-glycerophosphoglycerol, n-C14:1) (LPLIPAL2ATG141)
   2-Acyl-sn-glycero-3-phosphoglycerol (n-C14:1) + Phosphatidylglycerol (ditetradec-7-enoyl, n-C14:1) -> Acyl phosphatidylglycerol (n-C14:1) + Glycerophosphoglycerol  (cytosol)
   Genes: pldB [b3825]

33. Phosphatidylserine syntase (n-C14:1) (PSSA141)
   CDP-1,2-ditetradec-7-enoylglycerol + L-Serine -> CMP + H+ + Phosphatidylserine (ditetradec-7-enoyl, n-C14:1)  (cytosol)
   Genes: pssA [b2585]

34. Phosphatidylserine decarboxylase (n-C14:1) (PSD141)
   H+ + Phosphatidylserine (ditetradec-7-enoyl, n-C14:1) -> CO2 + Phosphatidylethanolamine (ditetradec-7-enoyl, n-C14:1)  (cytosol)
   Genes: psd [b4160]

35. Acyl-phosphate:glycerol-3-phosphate acyltransferase (C16:0) (APG3PAT160)
   Glycerol 3-phosphate + Hexadecanoyl-phosphate (n-C16:0) -> 1-hexadecanoyl-sn-glycerol 3-phosphate + H+ + Phosphate  (cytosol)
   Genes: plsY [b3059]

36. 1-hexadecanoyl-sn-glycerol 3-phosphate O-acyltransferase (n-C16:0) (AGPAT160), EC 2.3.1.51
   1-hexadecanoyl-sn-glycerol 3-phosphate + Palmitoyl-ACP (n-C16:0ACP) -> Acyl carrier protein + 1,2-dihexadecanoyl-sn-glycerol 3-phosphate  (cytosol)
   Genes: plsC [b3018]

37. CDP-diacylglycerol synthetase (n-C16:0) (DASYN160), EC 2.7.7.41
   CTP + H+ + 1,2-dihexadecanoyl-sn-glycerol 3-phosphate -> CDP-1,2-dihexadecanoylglycerol + Diphosphate  (cytosol)
   Genes: cdsA [b0175]

38. CDP-Diacylglycerol pyrophostatase (n-C16:0) (CDAPPA160), EC 3.6.1.26
   CDP-1,2-dihexadecanoylglycerol + H2O -> CMP + 2 H+ + 1,2-dihexadecanoyl-sn-glycerol 3-phosphate  (cytosol)
   Genes: cdh [b3918]

39. Phosphatidate phosphatase (n-C16:0) (PAPA160), EC 3.1.3.4
   H2O + 1,2-dihexadecanoyl-sn-glycerol 3-phosphate -> 1,2-Diacyl-sn-glycerol (dihexadecanoyl, n-C16:0) + Phosphate  (cytosol)
   Genes: pgpB [b1278]

40. Diacylglycerol kinase (n-C16:0) (DAGK160), EC 2.7.1.107
   1,2-Diacyl-sn-glycerol (dihexadecanoyl, n-C16:0) + ATP -> ADP + H+ + 1,2-dihexadecanoyl-sn-glycerol 3-phosphate  (cytosol)
   Genes: dgkA [b4042]

41. Phosphatidylglycerol synthase (n-C16:0) (PGSA160), EC 2.7.8.5
   CDP-1,2-dihexadecanoylglycerol + Glycerol 3-phosphate -> CMP + H+ + Phosphatidylglycerophosphate (dihexadecanoyl, n-C16:0)  (cytosol)
   Genes: pgsA [b1912]

42. Phosphatidylglycerol phosphate phosphatase (n-C16:0) (PGPP160), EC 3.1.3.27
   H2O + Phosphatidylglycerophosphate (dihexadecanoyl, n-C16:0) -> Phosphatidylglycerol (dihexadecanoyl, n-C16:0) + Phosphate  (cytosol)
   Genes: pgpA [b0418] or pgpB [b1278]

43. Lysophospholipase L2 (acyltransferase, 2-acyl-glycerophosphoethanolamine, n-C16:0) (LPLIPAL2ATE160)
   2-Acyl-sn-glycero-3-phosphoethanolamine (n-C16:0) + Phosphatidylglycerol (dihexadecanoyl, n-C16:0) -> Acyl phosphatidylglycerol (n-C16:0) + Sn-Glycero-3-phosphoethanolamine  (cytosol)
   Genes: pldB [b3825]

44. Lysophospholipase L2 (acyltransferase, 2-acyl-glycerophosphoglycerol, n-C16:0) (LPLIPAL2ATG160)
   2-Acyl-sn-glycero-3-phosphoglycerol (n-C16:0) + Phosphatidylglycerol (dihexadecanoyl, n-C16:0) -> Acyl phosphatidylglycerol (n-C16:0) + Glycerophosphoglycerol  (cytosol)
   Genes: pldB [b3825]

45. Phosphatidylserine syntase (n-C16:0) (PSSA160), EC 2.7.8.8
   CDP-1,2-dihexadecanoylglycerol + L-Serine -> CMP + H+ + Phosphatidylserine (dihexadecanoyl, n-C16:0)  (cytosol)
   Genes: pssA [b2585]

46. Phosphatidylserine decarboxylase (n-C16:0) (PSD160), EC 4.1.1.65
   H+ + Phosphatidylserine (dihexadecanoyl, n-C16:0) -> CO2 + Phosphatidylethanolamine (dihexadecanoyl, n-C16:0)  (cytosol)
   Genes: psd [b4160]

47. Acyl-phosphate:glycerol-3-phosphate acyltransferase (C16:1) (APG3PAT161)
   Glycerol 3-phosphate + Hexadecanoyl-phosphate (n-C16:1) -> 1-hexadec-9-enoyl-sn-glycerol 3-phosphate + H+ + Phosphate  (cytosol)
   Genes: plsY [b3059]

48. 1-hexadec-7-enoyl-sn-glycerol 3-phosphate O-acyltransferase (n-C16:1) (AGPAT161), EC 2.3.1.51
   1-hexadec-9-enoyl-sn-glycerol 3-phosphate + Cis-hexadec-9-enoyl-[acyl-carrier protein] (n-C16:1) -> Acyl carrier protein + 1,2-dihexadec-9-enoyl-sn-glycerol 3-phosphate  (cytosol)
   Genes: plsC [b3018]

49. CDP-diacylglycerol synthetase (n-C16:1) (DASYN161), EC 2.7.7.41
   CTP + H+ + 1,2-dihexadec-9-enoyl-sn-glycerol 3-phosphate -> CDP-1,2-dihexadec-9-enoylglycerol + Diphosphate  (cytosol)
   Genes: cdsA [b0175]

50. CDP-Diacylglycerol pyrophostatase (n-C16:1) (CDAPPA161), EC 3.6.1.26
   CDP-1,2-dihexadec-9-enoylglycerol + H2O -> CMP + 2 H+ + 1,2-dihexadec-9-enoyl-sn-glycerol 3-phosphate  (cytosol)
   Genes: cdh [b3918]

51. Phosphatidate phosphatase (n-C16:1) (PAPA161)
   H2O + 1,2-dihexadec-9-enoyl-sn-glycerol 3-phosphate -> 1,2-Diacyl-sn-glycerol (dihexadec-9-enoyl, n-C16:1) + Phosphate  (cytosol)
   Genes: pgpB [b1278]

52. Diacylglycerol kinase (n-C16:1) (DAGK161)
   1,2-Diacyl-sn-glycerol (dihexadec-9-enoyl, n-C16:1) + ATP -> ADP + H+ + 1,2-dihexadec-9-enoyl-sn-glycerol 3-phosphate  (cytosol)
   Genes: dgkA [b4042]

53. Phosphatidylglycerol synthase (n-C16:1) (PGSA161), EC 2.7.8.5
   CDP-1,2-dihexadec-9-enoylglycerol + Glycerol 3-phosphate -> CMP + H+ + Phosphatidylglycerophosphate (dihexadec-9-enoyl, n-C16:1)  (cytosol)
   Genes: pgsA [b1912]

54. Phosphatidylglycerol phosphate phosphatase (n-C16:1) (PGPP161), EC 3.1.3.27
   H2O + Phosphatidylglycerophosphate (dihexadec-9-enoyl, n-C16:1) -> Phosphatidylglycerol (dihexadec-9-enoyl, n-C16:1) + Phosphate  (cytosol)
   Genes: pgpB [b1278] or pgpA [b0418]

55. Cyclopropane fatty acid synthase (Phosphatidylglycerol, n-C16:0) (CFAS160G), EC 2.1.1.79
   2 S-Adenosyl-L-methionine + Phosphatidylglycerol (dihexadec-9-enoyl, n-C16:1) -> 2 S-Adenosyl-L-homocysteine + Cyclopropane phosphatidylglycerol (dihexadec-9,10-cyclo-anoyl, n-C16:0 cyclo) + 2 H+  (cytosol)
   Genes: cfa [b1661]

56. Lysophospholipase L2 (acyltransferase, 2-acyl-glycerophosphoethanolamine, n-C16:1) (LPLIPAL2ATE161)
   2-Acyl-sn-glycero-3-phosphoethanolamine (n-C16:1) + Phosphatidylglycerol (dihexadec-9-enoyl, n-C16:1) -> Acyl phosphatidylglycerol (n-C16:1) + Sn-Glycero-3-phosphoethanolamine  (cytosol)
   Genes: pldB [b3825]

57. Lysophospholipase L2 (acyltransferase, 2-acyl-glycerophosphoglycerol, n-C16:1) (LPLIPAL2ATG161)
   2-Acyl-sn-glycero-3-phosphoglycerol (n-C16:1) + Phosphatidylglycerol (dihexadec-9-enoyl, n-C16:1) -> Acyl phosphatidylglycerol (n-C16:1) + Glycerophosphoglycerol  (cytosol)
   Genes: pldB [b3825]

58. Phosphatidylserine syntase (n-C16:1) (PSSA161), EC 2.7.8.8
   CDP-1,2-dihexadec-9-enoylglycerol + L-Serine -> CMP + H+ + Phosphatidylserine (dihexadec-9-enoyl, n-C16:1)  (cytosol)
   Genes: pssA [b2585]

59. Phosphatidylserine decarboxylase (n-C16:1) (PSD161), EC 4.1.1.65
   H+ + Phosphatidylserine (dihexadec-9-enoyl, n-C16:1) -> CO2 + Phosphatidylethanolamine (dihexadec-9enoyl, n-C16:1)  (cytosol)
   Genes: psd [b4160]

60. Cyclopropane fatty acid synthase (Phosphatidylethanolamine, n-C16:0) (CFAS160E), EC 2.1.1.79
   2 S-Adenosyl-L-methionine + Phosphatidylethanolamine (dihexadec-9enoyl, n-C16:1) -> 2 S-Adenosyl-L-homocysteine + Cyclopropane phosphatidylethanolamine (dihexadec-9,10-cyclo-anoyl, n-C16:0 cyclo) + 2 H+  (cytosol)
   Genes: cfa [b1661]

61. Acyl-phosphate:glycerol-3-phosphate acyltransferase (C18:0) (APG3PAT180)
   Glycerol 3-phosphate + Octadecanoyl-phosphate (n-C18:0) -> 1-octadecanoyl-sn-glycerol 3-phosphate + H+ + Phosphate  (cytosol)
   Genes: plsY [b3059]

62. 1-octadecanoyl-sn-glycerol 3-phosphate O-acyltransferase (n-C18:0) (AGPAT180), EC 2.3.1.51
   1-octadecanoyl-sn-glycerol 3-phosphate + Octadecanoyl-ACP (n-C18:0ACP) -> Acyl carrier protein + 1,2-dioctadecanoyl-sn-glycerol 3-phosphate  (cytosol)
   Genes: plsC [b3018]

63. CDP-diacylglycerol synthetase (n-C18:0) (DASYN180), EC 2.7.7.41
   CTP + H+ + 1,2-dioctadecanoyl-sn-glycerol 3-phosphate -> CDP-1,2-dioctadecanoylglycerol + Diphosphate  (cytosol)
   Genes: cdsA [b0175]

64. CDP-Diacylglycerol pyrophostatase (n-C18:0) (CDAPPA180), EC 3.6.1.26
   CDP-1,2-dioctadecanoylglycerol + H2O -> CMP + 2 H+ + 1,2-dioctadecanoyl-sn-glycerol 3-phosphate  (cytosol)
   Genes: cdh [b3918]

65. Phosphatidate phosphatase (n-C18:0) (PAPA180)
   H2O + 1,2-dioctadecanoyl-sn-glycerol 3-phosphate -> 1,2-Diacyl-sn-glycerol (dioctadecanoyl, n-C18:0) + Phosphate  (cytosol)
   Genes: pgpB [b1278]

66. Diacylglycerol kinase (n-C18:0) (DAGK180)
   1,2-Diacyl-sn-glycerol (dioctadecanoyl, n-C18:0) + ATP -> ADP + H+ + 1,2-dioctadecanoyl-sn-glycerol 3-phosphate  (cytosol)
   Genes: dgkA [b4042]

67. Phosphatidylglycerol synthase (n-C18:0) (PGSA180), EC 2.7.8.5
   CDP-1,2-dioctadecanoylglycerol + Glycerol 3-phosphate -> CMP + H+ + Phosphatidylglycerophosphate (dioctadecanoyl, n-C18:0)  (cytosol)
   Genes: pgsA [b1912]

68. Phosphatidylglycerol phosphate phosphatase (n-C18:0) (PGPP180), EC 3.1.3.27
   H2O + Phosphatidylglycerophosphate (dioctadecanoyl, n-C18:0) -> Phosphatidylglycerol (dioctadecanoyl, n-C18:0) + Phosphate  (cytosol)
   Genes: pgpA [b0418] or pgpB [b1278]

69. Lysophospholipase L2 (acyltransferase, 2-acyl-glycerophosphoethanolamine, n-C18:0) (LPLIPAL2ATE180)
   2-Acyl-sn-glycero-3-phosphoethanolamine (n-C18:0) + Phosphatidylglycerol (dioctadecanoyl, n-C18:0) -> Acyl phosphatidylglycerol (n-C18:0) + Sn-Glycero-3-phosphoethanolamine  (cytosol)
   Genes: pldB [b3825]

70. Lysophospholipase L2 (acyltransferase, 2-acyl-glycerophosphoglycerol, n-C18:0) (LPLIPAL2ATG180)
   2-Acyl-sn-glycero-3-phosphoglycerol (n-C18:0) + Phosphatidylglycerol (dioctadecanoyl, n-C18:0) -> Acyl phosphatidylglycerol (n-C18:0) + Glycerophosphoglycerol  (cytosol)
   Genes: pldB [b3825]

71. Phosphatidylserine syntase (n-C18:0) (PSSA180), EC 2.7.8.8
   CDP-1,2-dioctadecanoylglycerol + L-Serine -> CMP + H+ + Phosphatidylserine (dioctadecanoyl, n-C18:0)  (cytosol)
   Genes: pssA [b2585]

72. Phosphatidylserine decarboxylase (n-C18:0) (PSD180), EC 4.1.1.65
   H+ + Phosphatidylserine (dioctadecanoyl, n-C18:0) -> CO2 + Phosphatidylethanolamine (dioctadecanoyl, n-C18:0)  (cytosol)
   Genes: psd [b4160]

73. Acyl-phosphate:glycerol-3-phosphate acyltransferase (C18:1) (APG3PAT181)
   Glycerol 3-phosphate + Octadecanoyl-phosphate (n-C18:1) -> 1-octadec-11-enoyl-sn-glycerol 3-phosphate + H+ + Phosphate  (cytosol)
   Genes: plsY [b3059]

74. 1-octadec-7-enoyl-sn-glycerol 3-phosphate O-acyltransferase (n-C18:1) (AGPAT181), EC 2.3.1.51
   1-octadec-11-enoyl-sn-glycerol 3-phosphate + Cis-octadec-11-enoyl-[acyl-carrier protein] (n-C18:1) -> Acyl carrier protein + 1,2-dioctadec-11-enoyl-sn-glycerol 3-phosphate  (cytosol)
   Genes: plsC [b3018]

75. CDP-diacylglycerol synthetase (n-C18:1) (DASYN181), EC 2.7.7.41
   CTP + H+ + 1,2-dioctadec-11-enoyl-sn-glycerol 3-phosphate -> CDP-1,2-dioctadec-11-enoylglycerol + Diphosphate  (cytosol)
   Genes: cdsA [b0175]

76. CDP-Diacylglycerol pyrophostatase (n-C18:1) (CDAPPA181), EC 3.6.1.26
   CDP-1,2-dioctadec-11-enoylglycerol + H2O -> CMP + 2 H+ + 1,2-dioctadec-11-enoyl-sn-glycerol 3-phosphate  (cytosol)
   Genes: cdh [b3918]

77. Phosphatidate phosphatase (n-C18:1) (PAPA181)
   H2O + 1,2-dioctadec-11-enoyl-sn-glycerol 3-phosphate -> 1,2-Diacyl-sn-glycerol (dioctadec-11-enoyl, n-C18:1) + Phosphate  (cytosol)
   Genes: pgpB [b1278]

78. Diacylglycerol kinase (n-C18:1) (DAGK181)
   1,2-Diacyl-sn-glycerol (dioctadec-11-enoyl, n-C18:1) + ATP -> ADP + H+ + 1,2-dioctadec-11-enoyl-sn-glycerol 3-phosphate  (cytosol)
   Genes: dgkA [b4042]

79. Phosphatidylglycerol synthase (n-C18:1) (PGSA181), EC 2.7.8.5
   CDP-1,2-dioctadec-11-enoylglycerol + Glycerol 3-phosphate -> CMP + H+ + Phosphatidylglycerophosphate (dioctadec-11-enoyl, n-C18:1)  (cytosol)
   Genes: pgsA [b1912]

80. Phosphatidylglycerol phosphate phosphatase (n-C18:1) (PGPP181), EC 3.1.3.27
   H2O + Phosphatidylglycerophosphate (dioctadec-11-enoyl, n-C18:1) -> Phosphatidylglycerol (dioctadec-11-enoyl, n-C18:1) + Phosphate  (cytosol)
   Genes: pgpB [b1278] or pgpA [b0418]

81. Cyclopropane fatty acid synthase (Phosphatidylglycerol, n-C18:0) (CFAS180G), EC 2.1.1.79
   2 S-Adenosyl-L-methionine + Phosphatidylglycerol (dioctadec-11-enoyl, n-C18:1) -> 2 S-Adenosyl-L-homocysteine + Cyclopropane phosphatidylglycerol (dioctadec-11,12-cyclo-anoyl, n-C18:0 cyclo) + 2 H+  (cytosol)
   Genes: cfa [b1661]

82. Lysophospholipase L2 (acyltransferase, 2-acyl-glycerophosphoethanolamine, n-C18:1) (LPLIPAL2ATE181)
   2-Acyl-sn-glycero-3-phosphoethanolamine (n-C18:1) + Phosphatidylglycerol (dioctadec-11-enoyl, n-C18:1) -> Acyl phosphatidylglycerol (n-C18:1) + Sn-Glycero-3-phosphoethanolamine  (cytosol)
   Genes: pldB [b3825]

83. Lysophospholipase L2 (acyltransferase, 2-acyl-glycerophosphoglycerol, n-C18:1) (LPLIPAL2ATG181)
   2-Acyl-sn-glycero-3-phosphoglycerol (n-C18:1) + Phosphatidylglycerol (dioctadec-11-enoyl, n-C18:1) -> Acyl phosphatidylglycerol (n-C18:1) + Glycerophosphoglycerol  (cytosol)
   Genes: pldB [b3825]

84. Phosphatidylserine syntase (n-C18:1) (PSSA181), EC 2.7.8.8
   CDP-1,2-dioctadec-11-enoylglycerol + L-Serine -> CMP + H+ + Phosphatidylserine (dioctadec-11-enoyl, n-C18:1)  (cytosol)
   Genes: pssA [b2585]

85. Phosphatidylserine decarboxylase (n-C18:1) (PSD181), EC 4.1.1.65
   H+ + Phosphatidylserine (dioctadec-11-enoyl, n-C18:1) -> CO2 + Phosphatidylethanolamine (dioctadec-11-enoyl, n-C18:1)  (cytosol)
   Genes: psd [b4160]

86. Cyclopropane fatty acid synthase (Phosphatidylethanolamine, n-C18:0) (CFAS180E), EC 2.1.1.79
   2 S-Adenosyl-L-methionine + Phosphatidylethanolamine (dioctadec-11-enoyl, n-C18:1) -> 2 S-Adenosyl-L-homocysteine + Cyclopropane phosphatidylethanolamine (dioctadec-11,12-cyclo-anoyl, n-C18:0 cyclo) + 2 H+  (cytosol)
   Genes: cfa [b1661]

87. Glycerol-3-phosphate acyltransferase (C12:0) (G3PAT120), EC 2.3.1.15
   Dodecanoyl-ACP (n-C12:0ACP) + Glycerol 3-phosphate -> 1-dodecanoyl-sn-glycerol 3-phosphate + Acyl carrier protein  (cytosol)
   Genes: acpP [b1094] and plsB [b4041]

88. Glycerol-3-phosphate acyltransferase (C14:0) (G3PAT140), EC 2.3.1.15
   Glycerol 3-phosphate + Myristoyl-ACP (n-C14:0ACP) -> 1-tetradecanoyl-sn-glycerol 3-phosphate + Acyl carrier protein  (cytosol)
   Genes: acpP [b1094] and plsB [b4041]

89. Glycerol-3-phosphate acyltransferase (C14:1) (G3PAT141), EC 2.3.1.15
   Glycerol 3-phosphate + Cis-tetradec-7-enoyl-[acyl-carrier protein] (n-C14:1) -> 1-tetradec-7-enoyl-sn-glycerol 3-phosphate + Acyl carrier protein  (cytosol)
   Genes: acpP [b1094] and plsB [b4041]

90. Glycerol-3-phosphate acyltransferase (C16:0) (G3PAT160), EC 2.3.1.15
   Glycerol 3-phosphate + Palmitoyl-ACP (n-C16:0ACP) -> 1-hexadecanoyl-sn-glycerol 3-phosphate + Acyl carrier protein  (cytosol)
   Genes: acpP [b1094] and plsB [b4041]

91. Glycerol-3-phosphate acyltransferase (C16:1) (G3PAT161), EC 2.3.1.15
   Glycerol 3-phosphate + Cis-hexadec-9-enoyl-[acyl-carrier protein] (n-C16:1) -> 1-hexadec-9-enoyl-sn-glycerol 3-phosphate + Acyl carrier protein  (cytosol)
   Genes: acpP [b1094] and plsB [b4041]

92. Glycerol-3-phosphate acyltransferase (C18:0) (G3PAT180), EC 2.3.1.15
   Glycerol 3-phosphate + Octadecanoyl-ACP (n-C18:0ACP) -> 1-octadecanoyl-sn-glycerol 3-phosphate + Acyl carrier protein  (cytosol)
   Genes: acpP [b1094] and plsB [b4041]

93. Glycerol-3-phosphate acyltransferase (C18:1) (G3PAT181), EC 2.3.1.15
   Glycerol 3-phosphate + Cis-octadec-11-enoyl-[acyl-carrier protein] (n-C18:1) -> 1-octadec-11-enoyl-sn-glycerol 3-phosphate + Acyl carrier protein  (cytosol)
   Genes: acpP [b1094] and plsB [b4041]

94. Phosphatidylserine syntase (n-C14:0) (PSSA140)
   CDP-1,2-ditetradecanoylglycerol + L-Serine -> CMP + H+ + Phosphatidylserine (ditetradecanoyl, n-C14:0)  (cytosol)
   Genes: pssA [b2585]

95. Phosphatidylserine decarboxylase (n-C14:0) (PSD140)
   H+ + Phosphatidylserine (ditetradecanoyl, n-C14:0) -> CO2 + Phosphatidylethanolamine (ditetradecanoyl, n-C14:0)  (cytosol)
   Genes: psd [b4160]

96. Lysophospholipase L2 (acyltransferase, 2-acyl-glycerophosphoglycerol, n-C12:0) (LPLIPAL2ATG120)
   2-Acyl-sn-glycero-3-phosphoglycerol (n-C12:0) + Phosphatidylglycerol (didodecanoyl, n-C12:0) -> Acyl phosphatidylglycerol (n-C12:0) + Glycerophosphoglycerol  (cytosol)
   Genes: pldB [b3825]

97. Phosphatidylserine syntase (n-C12:0) (PSSA120), EC 2.7.8.8
   CDP-1,2-didodecanoylglycerol + L-Serine -> CMP + H+ + Phosphatidylserine (didodecanoyl, n-C12:0)  (cytosol)
   Genes: pssA [b2585]

98. Phosphatidylserine decarboxylase (n-C12:0) (PSD120), EC 4.1.1.65
   H+ + Phosphatidylserine (didodecanoyl, n-C12:0) -> CO2 + Phosphatidylethanolamine (didodecanoyl, n-C12:0)  (cytosol)
   Genes: psd [b4160]

99. Acylphosphatase (C12:0) (APH120)
   Dodecanoly-phosphate (n-C12:0) + H2O -> Dodecanoate (n-C12:0) + 2 H+ + Phosphate  (cytosol)
   Genes: yccX [b0968]

100. 2-acyl-glycerophospho-ethanolamine acyltransferase (n-C12:0) (2AGPEAT120)
   2-Acyl-sn-glycero-3-phosphoethanolamine (n-C12:0) + ATP + Dodecanoate (n-C12:0) -> AMP + Phosphatidylethanolamine (didodecanoyl, n-C12:0) + Diphosphate  (cytosol)
   Genes: aas [b2836]

101. 2-acyl-glycerophospho-glycerol acyltransferase (n-C12:0) (2AGPGAT120)
   2-Acyl-sn-glycero-3-phosphoglycerol (n-C12:0) + ATP + Dodecanoate (n-C12:0) -> AMP + Phosphatidylglycerol (didodecanoyl, n-C12:0) + Diphosphate  (cytosol)
   Genes: aas [b2836]

102. Acyl-(acyl carrier protein):phosphate acyltransferase (C14:0) (ACPPAT140)
   H+ + Myristoyl-ACP (n-C14:0ACP) + Phosphate -> Acyl carrier protein + Tetradecanoyl-phosphate (n-C14:0)  (cytosol)
   Genes: acpP [b1094] and plsX [b1090]

103. Acylphosphatase (C14:0) (APH140)
   H2O + Tetradecanoyl-phosphate (n-C14:0) -> 2 H+ + Phosphate + Tetradecanoate (n-C14:0)  (cytosol)
   Genes: yccX [b0968]

104. 2-acyl-glycerophospho-ethanolamine acyltransferase (n-C14:0) (2AGPEAT140)
   2-Acyl-sn-glycero-3-phosphoethanolamine (n-C14:0) + ATP + Tetradecanoate (n-C14:0) -> AMP + Phosphatidylethanolamine (ditetradecanoyl, n-C14:0) + Diphosphate  (cytosol)
   Genes: aas [b2836]

105. 2-acyl-glycerophospho-glycerol acyltransferase (n-C14:0) (2AGPGAT140)
   2-Acyl-sn-glycero-3-phosphoglycerol (n-C14:0) + ATP + Tetradecanoate (n-C14:0) -> AMP + Phosphatidylglycerol (ditetradecanoyl, n-C14:0) + Diphosphate  (cytosol)
   Genes: aas [b2836]

106. Acyl-(acyl carrier protein):phosphate acyltransferase (C14:1) (ACPPAT141)
   H+ + Phosphate + Cis-tetradec-7-enoyl-[acyl-carrier protein] (n-C14:1) -> Acyl carrier protein + Tetradecanoyl-phosphate (n-C14:1)  (cytosol)
   Genes: acpP [b1094] and plsX [b1090]

107. Acylphosphatase (C14:1) (APH141)
   H2O + Tetradecanoyl-phosphate (n-C14:1) -> 2 H+ + Phosphate + Tetradecenoate (n-C14:1)  (cytosol)
   Genes: yccX [b0968]

108. 2-acyl-glycerophospho-ethanolamine acyltransferase (n-C14:1) (2AGPEAT141)
   2-Acyl-sn-glycero-3-phosphoethanolamine (n-C14:1) + ATP + Tetradecenoate (n-C14:1) -> AMP + Phosphatidylethanolamine (ditetradec-7-enoyl, n-C14:1) + Diphosphate  (cytosol)
   Genes: aas [b2836]

109. 2-acyl-glycerophospho-glycerol acyltransferase (n-C14:1) (2AGPGAT141)
   2-Acyl-sn-glycero-3-phosphoglycerol (n-C14:1) + ATP + Tetradecenoate (n-C14:1) -> AMP + Phosphatidylglycerol (ditetradec-7-enoyl, n-C14:1) + Diphosphate  (cytosol)
   Genes: aas [b2836]

110. Acyl-(acyl carrier protein):phosphate acyltransferase (C16:0) (ACPPAT160)
   H+ + Palmitoyl-ACP (n-C16:0ACP) + Phosphate -> Acyl carrier protein + Hexadecanoyl-phosphate (n-C16:0)  (cytosol)
   Genes: acpP [b1094] and plsX [b1090]

111. Acylphosphatase (C16:0) (APH160)
   H2O + Hexadecanoyl-phosphate (n-C16:0) -> 2 H+ + Hexadecanoate (n-C16:0) + Phosphate  (cytosol)
   Genes: yccX [b0968]

112. 2-acyl-glycerophospho-ethanolamine acyltransferase (n-C16:0) (2AGPEAT160), EC 2.3.1.40
   2-Acyl-sn-glycero-3-phosphoethanolamine (n-C16:0) + ATP + Hexadecanoate (n-C16:0) -> AMP + Phosphatidylethanolamine (dihexadecanoyl, n-C16:0) + Diphosphate  (cytosol)
   Genes: aas [b2836]

113. 2-acyl-glycerophospho-glycerol acyltransferase (n-C16:0) (2AGPGAT160)
   2-Acyl-sn-glycero-3-phosphoglycerol (n-C16:0) + ATP + Hexadecanoate (n-C16:0) -> AMP + Phosphatidylglycerol (dihexadecanoyl, n-C16:0) + Diphosphate  (cytosol)
   Genes: aas [b2836]

114. Acyl-(acyl carrier protein):phosphate acyltransferase (C16:1) (ACPPAT161)
   H+ + Cis-hexadec-9-enoyl-[acyl-carrier protein] (n-C16:1) + Phosphate -> Acyl carrier protein + Hexadecanoyl-phosphate (n-C16:1)  (cytosol)
   Genes: acpP [b1094] and plsX [b1090]

115. Acylphosphatase (C16:1) (APH161)
   H2O + Hexadecanoyl-phosphate (n-C16:1) -> 2 H+ + Hexadecenoate (n-C16:1) + Phosphate  (cytosol)
   Genes: yccX [b0968]

116. 2-acyl-glycerophospho-ethanolamine acyltransferase (n-C16:1) (2AGPEAT161)
   2-Acyl-sn-glycero-3-phosphoethanolamine (n-C16:1) + ATP + Hexadecenoate (n-C16:1) -> AMP + Phosphatidylethanolamine (dihexadec-9enoyl, n-C16:1) + Diphosphate  (cytosol)
   Genes: aas [b2836]

117. 2-acyl-glycerophospho-glycerol acyltransferase (n-C16:1) (2AGPGAT161)
   2-Acyl-sn-glycero-3-phosphoglycerol (n-C16:1) + ATP + Hexadecenoate (n-C16:1) -> AMP + Phosphatidylglycerol (dihexadec-9-enoyl, n-C16:1) + Diphosphate  (cytosol)
   Genes: aas [b2836]

118. Acyl-(acyl carrier protein):phosphate acyltransferase (C18:0) (ACPPAT180)
   H+ + Octadecanoyl-ACP (n-C18:0ACP) + Phosphate -> Acyl carrier protein + Octadecanoyl-phosphate (n-C18:0)  (cytosol)
   Genes: acpP [b1094] and plsX [b1090]

119. Acylphosphatase (C18:0) (APH180)
   H2O + Octadecanoyl-phosphate (n-C18:0) -> 2 H+ + Octadecanoate (n-C18:0) + Phosphate  (cytosol)
   Genes: yccX [b0968]

120. 2-acyl-glycerophospho-ethanolamine acyltransferase (n-C18:0) (2AGPEAT180), EC 2.3.1.40
   2-Acyl-sn-glycero-3-phosphoethanolamine (n-C18:0) + ATP + Octadecanoate (n-C18:0) -> AMP + Phosphatidylethanolamine (dioctadecanoyl, n-C18:0) + Diphosphate  (cytosol)
   Genes: aas [b2836]

121. 2-acyl-glycerophospho-glycerol acyltransferase (n-C18:0) (2AGPGAT180)
   2-Acyl-sn-glycero-3-phosphoglycerol (n-C18:0) + ATP + Octadecanoate (n-C18:0) -> AMP + Phosphatidylglycerol (dioctadecanoyl, n-C18:0) + Diphosphate  (cytosol)
   Genes: aas [b2836]

122. Acyl-(acyl carrier protein):phosphate acyltransferase (C18:1) (ACPPAT181)
   H+ + Cis-octadec-11-enoyl-[acyl-carrier protein] (n-C18:1) + Phosphate -> Acyl carrier protein + Octadecanoyl-phosphate (n-C18:1)  (cytosol)
   Genes: acpP [b1094] and plsX [b1090]

123. Acylphosphatase (C18:1) (APH181)
   H2O + Octadecanoyl-phosphate (n-C18:1) -> 2 H+ + Octadecenoate (n-C18:1) + Phosphate  (cytosol)
   Genes: yccX [b0968]

124. 2-acyl-glycerophospho-ethanolamine acyltransferase (n-C18:1) (2AGPEAT181)
   2-Acyl-sn-glycero-3-phosphoethanolamine (n-C18:1) + ATP + Octadecenoate (n-C18:1) -> AMP + Phosphatidylethanolamine (dioctadec-11-enoyl, n-C18:1) + Diphosphate  (cytosol)
   Genes: aas [b2836]